One subsystem of Path2Models BMID000000140446, a genome-scale metabolic model of Anaeromyxobacter sp. (strain Fw109-5): 4 reactions and 2 genes.
The model assigns no subsystems; reactions are grouped by the KEGG pathway of their KEGG reaction, so a group may be only a fragment of its pathway. Arrows are two-way because the pipeline did not curate directions.

1. S-Adenosyl-L-methionine:caffeoyl-CoA 3-O-methyltransferase, EC 2.1.1.104
   H(+) + S-adenosyl-L-homocysteine + feruloyl-CoA <=> S-adenosyl-L-methionine + caffeoyl-CoA  (intracellular)
   Genes: Anae109_0058

2. S-adenosyl-L-methionine:caffeoyl-CoA 3-O-methyltransferase, EC 2.1.1.104
   H(+) + S-adenosyl-L-homocysteine + sinapoyl-CoA(4-) <=> S-adenosyl-L-methionine + 5-hydroxy-feruloyl-CoA  (intracellular)
   Genes: Anae109_0058

3. beta-D-Glucosyl-2-coumarinate glucohydrolase, EC 3.2.1.21
   H2O + cis-beta-D-glucosyl-2-hydroxycinnamate <=> cis-2-coumarate + D-glucopyranose  (intracellular)
   Genes: Anae109_3267

4. R04999
   H2O + coumarin <=> H(+) + cis-2-coumarate  (intracellular)

Genes: Anae109_0058, Anae109_3267

Subsystem: Phenylpropanoid biosynthesis